KBase model GCF_001402875.1: Nicotinate and nicotinamide metabolism
Organism: Blastochloris viridis
11 reactions and 11 genes.
The model file names no subsystems; reactions are grouped by the subsystem or pathway that their identifiers have in BiGG, VMH, KEGG or MetaCyc, so a group may be only a fragment of its pathway.

- H2O + Nicotinamide ribonucleotide => Phosphate + N-Ribosylnicotinamide in the cytosol. Nicotinamide ribonucleotide phosphohydrolase (EC 3.1.3.5), encoded by BVIR_RS07795. KEGG R02323.
- NAD + NADPH <=> NADH + NADP in the cytosol. NADPH:NAD+ oxidoreductase (B-specific) (EC 1.6.1.1, 1.6.1.2, 1.6.1.3), encoded by (BVIR_RS08325 and BVIR_RS08330) or BVIR_RS08335. KEGG R00112.
- ATP + NAD <=> NADP + ADP + H+ in the cytosol. ATP:NAD+ 2'-phosphotransferase (EC 2.7.1.23), encoded by BVIR_RS06165. KEGG R00104.
- O2 + L-Aspartate => H2O2 + H+ + Iminoaspartate in the cytosol. L-aspartate:oxygen oxidoreductase (EC 1.4.3.16), encoded by BVIR_RS14630. KEGG R00481.
- Glycerone-phosphate + Iminoaspartate => 2 H2O + Phosphate + Quinolinate in the cytosol. glycerone phosphate:iminosuccinate alkyltransferase (cyclizing) (EC 2.5.1.72), encoded by BVIR_RS14625. KEGG R04292.
- H+ + PRPP + Quinolinate => CO2 + PPi + Nicotinate ribonucleotide in the cytosol. Nicotinate-nucleotide:pyrophosphate phosphoribosyltransferase (carboxylating) (EC 2.4.2.19), encoded by BVIR_RS14635. KEGG R03348.
- H2O + Nicotinate ribonucleotide => Phosphate + Nicotinate D-ribonucleoside in the cytosol. Nicotinate D-ribonucleotide phosphohydrolase (EC 3.1.3.5), encoded by BVIR_RS07795. KEGG R03346.
- ATP + Nicotinate ribonucleotide <=> PPi + Deamido-NAD in the cytosol. ATP:nicotinamide-nucleotide adenylyltransferase (EC 2.7.7.1, 2.7.7.18), encoded by BVIR_RS00305. KEGG R03005.
- H2O + ATP + L-Glutamine + Deamido-NAD => NAD + PPi + AMP + L-Glutamate + 2 H+ in the cytosol. Deamido-NAD+:L-glutamine amido-ligase (AMP-forming) (EC 6.3.5.1), encoded by BVIR_RS03850. KEGG R00257.
- ATP + NH3 + Deamido-NAD => NAD + PPi + AMP + 2 H+ in the cytosol. deamido-NAD+:ammonia ligase (AMP-forming) (EC 6.3.1.5, 6.3.5.1), encoded by BVIR_RS04445 and BVIR_RS03850. KEGG R00189.
- PRPP + Niacin => PPi + Nicotinate ribonucleotide in the cytosol. Nicotinate D-ribonucleotide:diphosphate phosphoribosyltransferase (EC 2.4.2.11), no gene assigned. KEGG R01724.

Genes: BVIR_RS14625, BVIR_RS07795, BVIR_RS03850, BVIR_RS14635, BVIR_RS00305, BVIR_RS08325, BVIR_RS08330, BVIR_RS08335, BVIR_RS06165, BVIR_RS14630, BVIR_RS04445